thiamine diphosphate biosynthesis III (Staphylococcus) in an organism or community that the file does not name
Subsystem of GCA_000011065.1 (dienerlab/2026_strain_course), a genome-scale metabolic model of an organism or community that the file does not name. It holds 3 reactions and 6 genes.

- 4-Methyl-5--2-phosphoethyl-thiazole + 4-Amino-2-methyl-5-diphosphomethylpyrimidine → PPi + Thiamine phosphate in the cytosol. 2-methyl-4-amino-5-hydroxymethylpyrimidine-diphosphate:4-methyl-5-(2-phosphoethyl)-thiazole 2-methyl-4-aminopyridine-5-methenyltransferase (EC 2.5.1.3), encoded by AE015928_1_668.
- H2O + Thiamine phosphate → Phosphate + Thiamin in the cytosol. thiamin monophosphate phosphohydrolase (EC 3.1.3.2, 3.1.3.1), encoded by AE015928_1_1927 or AE015928_1_2807 or AE015928_1_3087 or AE015928_1_3741 or AE015928_1_4477.
- H+ + 4-Amino-2-methyl-5-diphosphomethylpyrimidine + 2-(2-Carboxy-4-methylthiazol-5-yl)ethyl phosphate → CO2 + PPi + Thiamine phosphate in the cytosol. thiamine-phosphate diphosphorylase (EC 2.5.1.3), encoded by AE015928_1_668.